A KEGG organism pathway
Organism: Stegodyphus dumicola (Eukaryotes > Animals > other Arthropods > Chelicerates) (part 1 of 10)
The steps and any description are KEGG's general ones. This genome's genes are matched to them by orthology.

Reaction sequence 1:
1. Acetyl-[acyl-carrier protein] + Malonyl-[acyl-carrier protein] <=> Acetoacetyl-[acp]. Acetyl-[acyl-carrier protein] + Malonyl-[acyl-carrier protein] <=> Acetoacetyl-[acp] + CO2 + Acyl-carrier protein (R04355, EC 2.3.1.179, 2.3.1.85). Catalysed by fatty acid synthase, animal type: LOC118187786 (118187786), LOC118187796 (118187796), LOC118199791 (118199791); 3-oxoacyl-[acyl-carrier-protein] synthase II: 118202330.
2. Acetoacetyl-[acp] <=> (3R)-3-Hydroxybutanoyl-[acyl-carrier protein]. (3R)-3-Hydroxybutanoyl-[acyl-carrier protein] + NADP+ <=> Acetoacetyl-[acp] + NADPH + H+ (R04533, EC 2.3.1.85). Catalysed by fatty acid synthase, animal type: LOC118187786, LOC118187796, LOC118199791.
3. (3R)-3-Hydroxybutanoyl-[acyl-carrier protein] <=> But-2-enoyl-[acyl-carrier protein]. (3R)-3-Hydroxybutanoyl-[acyl-carrier protein] <=> But-2-enoyl-[acyl-carrier protein] + H2O (R04428, EC 2.3.1.85). Catalysed by fatty acid synthase, animal type: LOC118187786, LOC118187796, LOC118199791.
4. But-2-enoyl-[acyl-carrier protein] <=> Butyryl-[acp]. Butyryl-[acp] + NADP+ <=> But-2-enoyl-[acyl-carrier protein] + NADPH + H+ (R04430, EC 2.3.1.85, 1.3.1.-). Catalysed by fatty acid synthase, animal type: LOC118187786, LOC118187796, LOC118199791; mitochondrial enoyl-[acyl-carrier protein] reductase / trans-2-enoyl-CoA reductase: LOC118184697 (118184697).
5. Butyryl-[acp] + Malonyl-[acyl-carrier protein] <=> 3-Oxohexanoyl-[acp]. Butyryl-[acp] + Malonyl-[acyl-carrier protein] <=> 3-Oxohexanoyl-[acp] + CO2 + Acyl-carrier protein (R04952, EC 2.3.1.179, 2.3.1.85). Catalysed by fatty acid synthase, animal type: LOC118187786, LOC118187796, LOC118199791; 3-oxoacyl-[acyl-carrier-protein] synthase II: 118202330.
6. 3-Oxohexanoyl-[acp] <=> (3R)-3-Hydroxyhexanoyl-[acyl-carrier protein]. (3R)-3-Hydroxyhexanoyl-[acyl-carrier protein] + NADP+ <=> 3-Oxohexanoyl-[acp] + NADPH + H+ (R04953, EC 2.3.1.85). Catalysed by fatty acid synthase, animal type: LOC118187786, LOC118187796, LOC118199791.
7. (3R)-3-Hydroxyhexanoyl-[acyl-carrier protein] <=> trans-Hex-2-enoyl-[acp]. (3R)-3-Hydroxyhexanoyl-[acyl-carrier protein] <=> trans-Hex-2-enoyl-[acp] + H2O (R04954, EC 2.3.1.85). Catalysed by fatty acid synthase, animal type: LOC118187786, LOC118187796, LOC118199791.
8. trans-Hex-2-enoyl-[acp] <=> Hexanoyl-[acp]. Hexanoyl-[acp] + NADP+ <=> trans-Hex-2-enoyl-[acp] + NADPH + H+ (R04956, EC 2.3.1.85, 1.3.1.-). Catalysed by fatty acid synthase, animal type: LOC118187786, LOC118187796, LOC118199791; mitochondrial enoyl-[acyl-carrier protein] reductase / trans-2-enoyl-CoA reductase: LOC118184697.
9. Hexanoyl-[acp] + Malonyl-[acyl-carrier protein] <=> 3-Oxooctanoyl-[acp]. Hexanoyl-[acp] + Malonyl-[acyl-carrier protein] <=> 3-Oxooctanoyl-[acp] + CO2 + Acyl-carrier protein (R04957, EC 2.3.1.179, 2.3.1.85). Catalysed by fatty acid synthase, animal type: LOC118187786, LOC118187796, LOC118199791; 3-oxoacyl-[acyl-carrier-protein] synthase II: 118202330.
10. 3-Oxooctanoyl-[acp] <=> (3R)-3-Hydroxyoctanoyl-[acyl-carrier protein]. (3R)-3-Hydroxyoctanoyl-[acyl-carrier protein] + NADP+ <=> 3-Oxooctanoyl-[acp] + NADPH + H+ (R04536, EC 2.3.1.85). Catalysed by fatty acid synthase, animal type: LOC118187786, LOC118187796, LOC118199791.
11. (3R)-3-Hydroxyoctanoyl-[acyl-carrier protein] <=> trans-Oct-2-enoyl-[acp]. (3R)-3-Hydroxyoctanoyl-[acyl-carrier protein] <=> trans-Oct-2-enoyl-[acp] + H2O (R04537, EC 2.3.1.85). Catalysed by fatty acid synthase, animal type: LOC118187786, LOC118187796, LOC118199791.
12. trans-Oct-2-enoyl-[acp] <=> Octanoyl-[acp]. Octanoyl-[acp] + NADP+ <=> trans-Oct-2-enoyl-[acp] + NADPH + H+ (R04959, EC 2.3.1.85, 1.3.1.-). Catalysed by fatty acid synthase, animal type: LOC118187786, LOC118187796, LOC118199791; mitochondrial enoyl-[acyl-carrier protein] reductase / trans-2-enoyl-CoA reductase: LOC118184697.
13. Octanoyl-[acp] + Malonyl-[acyl-carrier protein] <=> 3-Oxodecanoyl-[acp]. Octanoyl-[acp] + Malonyl-[acyl-carrier protein] <=> 3-Oxodecanoyl-[acp] + CO2 + Acyl-carrier protein (R04960, EC 2.3.1.179, 2.3.1.85). Catalysed by fatty acid synthase, animal type: LOC118187786, LOC118187796, LOC118199791; 3-oxoacyl-[acyl-carrier-protein] synthase II: 118202330.
14. 3-Oxodecanoyl-[acp] <=> (3R)-3-Hydroxydecanoyl-[acyl-carrier protein]. (3R)-3-Hydroxydecanoyl-[acyl-carrier protein] + NADP+ <=> 3-Oxodecanoyl-[acp] + NADPH (R04534, EC 2.3.1.85). Catalysed by fatty acid synthase, animal type: LOC118187786, LOC118187796, LOC118199791.
15. (3R)-3-Hydroxydecanoyl-[acyl-carrier protein] <=> trans-Dec-2-enoyl-[acp]. (3R)-3-Hydroxydecanoyl-[acyl-carrier protein] <=> trans-Dec-2-enoyl-[acp] + H2O (R04535, EC 2.3.1.85). Catalysed by fatty acid synthase, animal type: LOC118187786, LOC118187796, LOC118199791.
16. trans-Dec-2-enoyl-[acp] <=> Decanoyl-[acp]. Decanoyl-[acp] + NADP+ <=> trans-Dec-2-enoyl-[acp] + NADPH + H+ (R04962, EC 2.3.1.85, 1.3.1.-). Catalysed by fatty acid synthase, animal type: LOC118187786, LOC118187796, LOC118199791; mitochondrial enoyl-[acyl-carrier protein] reductase / trans-2-enoyl-CoA reductase: LOC118184697.
17. Decanoyl-[acp] + Malonyl-[acyl-carrier protein] <=> 3-Oxododecanoyl-[acp]. Decanoyl-[acp] + Malonyl-[acyl-carrier protein] <=> 3-Oxododecanoyl-[acp] + CO2 + Acyl-carrier protein (R04963, EC 2.3.1.179, 2.3.1.85). Catalysed by fatty acid synthase, animal type: LOC118187786, LOC118187796, LOC118199791; 3-oxoacyl-[acyl-carrier-protein] synthase II: 118202330.
18. 3-Oxododecanoyl-[acp] <=> (3R)-3-Hydroxydodecanoyl-[acyl-carrier protein]. (3R)-3-Hydroxydodecanoyl-[acyl-carrier protein] + NADP+ <=> 3-Oxododecanoyl-[acp] + NADPH + H+ (R04964, EC 2.3.1.85). Catalysed by fatty acid synthase, animal type: LOC118187786, LOC118187796, LOC118199791.
19. (3R)-3-Hydroxydodecanoyl-[acyl-carrier protein] <=> trans-Dodec-2-enoyl-[acp]. (3R)-3-Hydroxydodecanoyl-[acyl-carrier protein] <=> trans-Dodec-2-enoyl-[acp] + H2O (R04965, EC 2.3.1.85). Catalysed by fatty acid synthase, animal type: LOC118187786, LOC118187796, LOC118199791.
20. trans-Dodec-2-enoyl-[acp] <=> Dodecanoyl-[acyl-carrier protein]. Dodecanoyl-[acyl-carrier protein] + NADP+ <=> trans-Dodec-2-enoyl-[acp] + NADPH + H+ (R04725, EC 2.3.1.85, 1.3.1.-). Catalysed by fatty acid synthase, animal type: LOC118187786, LOC118187796, LOC118199791; mitochondrial enoyl-[acyl-carrier protein] reductase / trans-2-enoyl-CoA reductase: LOC118184697.
21. Dodecanoyl-[acyl-carrier protein] + Malonyl-[acyl-carrier protein] <=> 3-Oxotetradecanoyl-[acp]. Dodecanoyl-[acyl-carrier protein] + Malonyl-[acyl-carrier protein] <=> 3-Oxotetradecanoyl-[acp] + CO2 + Acyl-carrier protein (R04726, EC 2.3.1.179, 2.3.1.85). Catalysed by fatty acid synthase, animal type: LOC118187786, LOC118187796, LOC118199791; 3-oxoacyl-[acyl-carrier-protein] synthase II: 118202330.
22. 3-Oxotetradecanoyl-[acp] <=> (3R)-3-Hydroxytetradecanoyl-[acyl-carrier protein]. (3R)-3-Hydroxytetradecanoyl-[acyl-carrier protein] + NADP+ <=> 3-Oxotetradecanoyl-[acp] + NADPH + H+ (R04566, EC 2.3.1.85). Catalysed by fatty acid synthase, animal type: LOC118187786, LOC118187796, LOC118199791.
23. (3R)-3-Hydroxytetradecanoyl-[acyl-carrier protein] <=> trans-Tetradec-2-enoyl-[acp]. (3R)-3-Hydroxytetradecanoyl-[acyl-carrier protein] <=> trans-Tetradec-2-enoyl-[acp] + H2O (R04568, EC 2.3.1.85). Catalysed by fatty acid synthase, animal type: LOC118187786, LOC118187796, LOC118199791.
24. trans-Tetradec-2-enoyl-[acp] <=> Tetradecanoyl-[acp]. Tetradecanoyl-[acp] + NADP+ <=> trans-Tetradec-2-enoyl-[acp] + NADPH + H+ (R04967, EC 2.3.1.85, 1.3.1.-). Catalysed by fatty acid synthase, animal type: LOC118187786, LOC118187796, LOC118199791; mitochondrial enoyl-[acyl-carrier protein] reductase / trans-2-enoyl-CoA reductase: LOC118184697.
25. Tetradecanoyl-[acp] + Malonyl-[acyl-carrier protein] <=> 3-Oxohexadecanoyl-[acp]. Tetradecanoyl-[acp] + Malonyl-[acyl-carrier protein] <=> 3-Oxohexadecanoyl-[acp] + CO2 + Acyl-carrier protein (R04968, EC 2.3.1.179, 2.3.1.85). Catalysed by fatty acid synthase, animal type: LOC118187786, LOC118187796, LOC118199791; 3-oxoacyl-[acyl-carrier-protein] synthase II: 118202330.
26. 3-Oxohexadecanoyl-[acp] <=> (3R)-3-Hydroxypalmitoyl-[acyl-carrier protein]. (3R)-3-Hydroxypalmitoyl-[acyl-carrier protein] + NADP+ <=> 3-Oxohexadecanoyl-[acp] + NADPH + H+ (R04543, EC 2.3.1.85). Catalysed by fatty acid synthase, animal type: LOC118187786, LOC118187796, LOC118199791.
27. (3R)-3-Hydroxypalmitoyl-[acyl-carrier protein] <=> trans-Hexadec-2-enoyl-[acp]. (3R)-3-Hydroxypalmitoyl-[acyl-carrier protein] <=> trans-Hexadec-2-enoyl-[acp] + H2O (R04544, EC 2.3.1.85). Catalysed by fatty acid synthase, animal type: LOC118187786, LOC118187796, LOC118199791.
28. trans-Hexadec-2-enoyl-[acp] <=> Hexadecanoyl-[acp]. Hexadecanoyl-[acp] + NADP+ <=> trans-Hexadec-2-enoyl-[acp] + NADPH + H+ (R04970, EC 2.3.1.85, 1.3.1.-). Catalysed by fatty acid synthase, animal type: LOC118187786, LOC118187796, LOC118199791; mitochondrial enoyl-[acyl-carrier protein] reductase / trans-2-enoyl-CoA reductase: LOC118184697.

Reaction sequence 2:
1. Palmitoyl-CoA <=> trans-Hexadec-2-enoyl-CoA. Palmitoyl-CoA + FAD <=> trans-Hexadec-2-enoyl-CoA + FADH2 (R01279, EC 1.3.3.6, 1.3.8.7, 1.3.8.9). Catalysed by acyl-CoA oxidase: LOC118198333 (118198333), 118199451, LOC118201230 (118201230), LOC118203496 (118203496); acyl-CoA dehydrogenase: Mcad (118181676); very long chain acyl-CoA dehydrogenase: 118184637, 118199840.
2. trans-Hexadec-2-enoyl-CoA <=> (S)-3-Hydroxyhexadecanoyl-CoA. (S)-3-Hydroxyhexadecanoyl-CoA <=> trans-Hexadec-2-enoyl-CoA + H2O (R04738, EC 4.2.1.17). Catalysed by enoyl-CoA hydratase: 118196555; enoyl-CoA hydratase / long-chain 3-hydroxyacyl-CoA dehydrogenase: Mtpalpha (118188550).
3. (S)-3-Hydroxyhexadecanoyl-CoA <=> 3-Oxopalmitoyl-CoA. (S)-3-Hydroxyhexadecanoyl-CoA + NAD+ <=> 3-Oxopalmitoyl-CoA + NADH + H+ (R04737, EC 1.1.1.211, 1.1.1.35). Catalysed by 3-hydroxyacyl-CoA dehydrogenase: 118194392; enoyl-CoA hydratase / long-chain 3-hydroxyacyl-CoA dehydrogenase: Mtpalpha.
4. 3-Oxopalmitoyl-CoA <=> Tetradecanoyl-CoA + Acetyl-CoA. Tetradecanoyl-CoA + Acetyl-CoA <=> CoA + 3-Oxopalmitoyl-CoA (R03991, EC 2.3.1.16). Catalysed by acetyl-CoA acyltransferase 2: yip2 (118192643); acetyl-CoA acyltransferase: Mtpbeta (118195370).
5. Tetradecanoyl-CoA <=> trans-Tetradec-2-enoyl-CoA. Tetradecanoyl-CoA + FAD <=> trans-Tetradec-2-enoyl-CoA + FADH2 (R03990, EC 1.3.3.6, 1.3.8.7, 1.3.8.9). Catalysed by acyl-CoA oxidase: LOC118198333, 118199451, LOC118201230, LOC118203496; acyl-CoA dehydrogenase: Mcad; very long chain acyl-CoA dehydrogenase: 118184637, 118199840.
6. trans-Tetradec-2-enoyl-CoA <=> (S)-3-Hydroxytetradecanoyl-CoA. (S)-3-Hydroxytetradecanoyl-CoA <=> trans-Tetradec-2-enoyl-CoA + H2O (R04740, EC 4.2.1.17). Catalysed by enoyl-CoA hydratase: 118196555; enoyl-CoA hydratase / long-chain 3-hydroxyacyl-CoA dehydrogenase: Mtpalpha.
7. (S)-3-Hydroxytetradecanoyl-CoA <=> 3-Oxotetradecanoyl-CoA. (S)-3-Hydroxytetradecanoyl-CoA + NAD+ <=> 3-Oxotetradecanoyl-CoA + NADH (R04739, EC 1.1.1.211, 1.1.1.35). Catalysed by 3-hydroxyacyl-CoA dehydrogenase: 118194392; enoyl-CoA hydratase / long-chain 3-hydroxyacyl-CoA dehydrogenase: Mtpalpha.
8. 3-Oxotetradecanoyl-CoA <=> Lauroyl-CoA + Acetyl-CoA. Lauroyl-CoA + Acetyl-CoA <=> CoA + 3-Oxotetradecanoyl-CoA (R03858, EC 2.3.1.16). Catalysed by acetyl-CoA acyltransferase 2: yip2; acetyl-CoA acyltransferase: Mtpbeta.
9. Lauroyl-CoA <=> 2-trans-Dodecenoyl-CoA. Lauroyl-CoA + FAD <=> 2-trans-Dodecenoyl-CoA + FADH2 (R03857, EC 1.3.3.6, 1.3.8.7). Catalysed by acyl-CoA oxidase: LOC118198333, 118199451, LOC118201230, LOC118203496; acyl-CoA dehydrogenase: Mcad.
10. 2-trans-Dodecenoyl-CoA <=> (S)-3-Hydroxydodecanoyl-CoA. (S)-3-Hydroxydodecanoyl-CoA <=> 2-trans-Dodecenoyl-CoA + H2O (R04170, EC 4.2.1.17). Catalysed by enoyl-CoA hydratase: 118196555; enoyl-CoA hydratase / long-chain 3-hydroxyacyl-CoA dehydrogenase: Mtpalpha.
11. (S)-3-Hydroxydodecanoyl-CoA <=> 3-Oxododecanoyl-CoA. (S)-3-Hydroxydodecanoyl-CoA + NAD+ <=> 3-Oxododecanoyl-CoA + NADH + H+ (R04741, EC 1.1.1.211, 1.1.1.35). Catalysed by 3-hydroxyacyl-CoA dehydrogenase: 118194392; enoyl-CoA hydratase / long-chain 3-hydroxyacyl-CoA dehydrogenase: Mtpalpha.
12. 3-Oxododecanoyl-CoA <=> Decanoyl-CoA + Acetyl-CoA. Decanoyl-CoA + Acetyl-CoA <=> CoA + 3-Oxododecanoyl-CoA (R04742, EC 2.3.1.16). Catalysed by acetyl-CoA acyltransferase 2: yip2; acetyl-CoA acyltransferase: Mtpbeta.
13. Decanoyl-CoA <=> trans-Dec-2-enoyl-CoA. Decanoyl-CoA + FAD <=> trans-Dec-2-enoyl-CoA + FADH2 (R04754, EC 1.3.3.6, 1.3.8.7). Catalysed by acyl-CoA oxidase: LOC118198333, 118199451, LOC118201230, LOC118203496; acyl-CoA dehydrogenase: Mcad.
14. trans-Dec-2-enoyl-CoA <=> (S)-Hydroxydecanoyl-CoA. (S)-Hydroxydecanoyl-CoA <=> trans-Dec-2-enoyl-CoA + H2O (R04744, EC 4.2.1.17). Catalysed by enoyl-CoA hydratase: 118196555; enoyl-CoA hydratase / long-chain 3-hydroxyacyl-CoA dehydrogenase: Mtpalpha.
15. (S)-Hydroxydecanoyl-CoA <=> 3-Oxodecanoyl-CoA. (S)-Hydroxydecanoyl-CoA + NAD+ <=> 3-Oxodecanoyl-CoA + NADH + H+ (R04743, EC 1.1.1.211, 1.1.1.35). Catalysed by 3-hydroxyacyl-CoA dehydrogenase: 118194392; enoyl-CoA hydratase / long-chain 3-hydroxyacyl-CoA dehydrogenase: Mtpalpha.
16. 3-Oxodecanoyl-CoA <=> Octanoyl-CoA + Acetyl-CoA. Octanoyl-CoA + Acetyl-CoA <=> CoA + 3-Oxodecanoyl-CoA (R03778, EC 2.3.1.16). Catalysed by acetyl-CoA acyltransferase 2: yip2; acetyl-CoA acyltransferase: Mtpbeta.
17. Octanoyl-CoA <=> trans-Oct-2-enoyl-CoA. Octanoyl-CoA + FAD <=> trans-Oct-2-enoyl-CoA + FADH2 (R03777, EC 1.3.3.6, 1.3.8.7). Catalysed by acyl-CoA oxidase: LOC118198333, 118199451, LOC118201230, LOC118203496; acyl-CoA dehydrogenase: Mcad.
18. trans-Oct-2-enoyl-CoA <=> (S)-3-Hydroxyoctanoyl-CoA. (S)-3-Hydroxyoctanoyl-CoA <=> trans-Oct-2-enoyl-CoA + H2O (R04746, EC 4.2.1.17). Catalysed by enoyl-CoA hydratase: 118196555; enoyl-CoA hydratase / long-chain 3-hydroxyacyl-CoA dehydrogenase: Mtpalpha.
19. (S)-3-Hydroxyoctanoyl-CoA <=> 3-Oxooctanoyl-CoA. (S)-3-Hydroxyoctanoyl-CoA + NAD+ <=> 3-Oxooctanoyl-CoA + NADH + H+ (R04745, EC 1.1.1.211, 1.1.1.35). Catalysed by 3-hydroxyacyl-CoA dehydrogenase: 118194392; enoyl-CoA hydratase / long-chain 3-hydroxyacyl-CoA dehydrogenase: Mtpalpha.
20. 3-Oxooctanoyl-CoA <=> Hexanoyl-CoA + Acetyl-CoA. Hexanoyl-CoA + Acetyl-CoA <=> CoA + 3-Oxooctanoyl-CoA (R04747, EC 2.3.1.16). Catalysed by acetyl-CoA acyltransferase 2: yip2; acetyl-CoA acyltransferase: Mtpbeta.
21. Hexanoyl-CoA <=> trans-Hex-2-enoyl-CoA. Hexanoyl-CoA + FAD <=> trans-Hex-2-enoyl-CoA + FADH2 (R04751, EC 1.3.3.6, 1.3.8.1, 1.3.8.7). Catalysed by acyl-CoA oxidase: LOC118198333, 118199451, LOC118201230, LOC118203496; butyryl-CoA dehydrogenase: 118192139, Arc42 (118194106); acyl-CoA dehydrogenase: Mcad.
22. trans-Hex-2-enoyl-CoA <=> (S)-Hydroxyhexanoyl-CoA. (S)-Hydroxyhexanoyl-CoA <=> trans-Hex-2-enoyl-CoA + H2O (R04749, EC 4.2.1.17). Catalysed by enoyl-CoA hydratase: 118196555; enoyl-CoA hydratase / long-chain 3-hydroxyacyl-CoA dehydrogenase: Mtpalpha.
23. (S)-Hydroxyhexanoyl-CoA <=> 3-Oxohexanoyl-CoA. (S)-Hydroxyhexanoyl-CoA + NAD+ <=> 3-Oxohexanoyl-CoA + NADH + H+ (R04748, EC 1.1.1.211, 1.1.1.35). Catalysed by 3-hydroxyacyl-CoA dehydrogenase: 118194392; enoyl-CoA hydratase / long-chain 3-hydroxyacyl-CoA dehydrogenase: Mtpalpha.
24. 3-Oxohexanoyl-CoA <=> Butanoyl-CoA + Acetyl-CoA. Acetyl-CoA + Butanoyl-CoA <=> CoA + 3-Oxohexanoyl-CoA (R01177, EC 2.3.1.16, 2.3.1.9). Catalysed by acetyl-CoA C-acetyltransferase: Acat1 (118189473), 118195526; acetyl-CoA acyltransferase 2: yip2; acetyl-CoA acyltransferase: Mtpbeta.
25. Butanoyl-CoA <=> Crotonoyl-CoA. Butanoyl-CoA + FAD <=> FADH2 + Crotonoyl-CoA (R01175, EC 1.3.3.6, 1.3.8.1, 1.3.8.7). Catalysed by acyl-CoA oxidase: LOC118198333, 118199451, LOC118201230, LOC118203496; butyryl-CoA dehydrogenase: 118192139, Arc42; acyl-CoA dehydrogenase: Mcad.
26. Crotonoyl-CoA <=> (S)-3-Hydroxybutanoyl-CoA. (S)-3-Hydroxybutanoyl-CoA <=> Crotonoyl-CoA + H2O (R03026, EC 4.2.1.17). Catalysed by enoyl-CoA hydratase: 118196555; enoyl-CoA hydratase / long-chain 3-hydroxyacyl-CoA dehydrogenase: Mtpalpha.
27. (S)-3-Hydroxybutanoyl-CoA <=> Acetoacetyl-CoA. (S)-3-Hydroxybutanoyl-CoA + NAD+ <=> Acetoacetyl-CoA + NADH + H+ (R01975, EC 1.1.1.35). Catalysed by 3-hydroxyacyl-CoA dehydrogenase: 118194392.
28. Acetoacetyl-CoA <=> Acetyl-CoA. 2 Acetyl-CoA <=> CoA + Acetoacetyl-CoA (R00238, EC 2.3.1.16, 2.3.1.9). Catalysed by acetyl-CoA C-acetyltransferase: Acat1, 118195526; acetyl-CoA acyltransferase 2: yip2; acetyl-CoA acyltransferase: Mtpbeta.

Reaction sequence 3:
1. Acyl-CoA + Acetyl-CoA => 3-Oxoacyl-CoA. Acyl-CoA + Acetyl-CoA <=> CoA + 3-Oxoacyl-CoA (R00391, EC 2.3.1.16). Catalysed by acetyl-CoA acyltransferase 2: yip2; acetyl-CoA acyltransferase: Mtpbeta.
2. 3-Oxoacyl-CoA => (3S)-3-Hydroxyacyl-CoA. (3S)-3-Hydroxyacyl-CoA + NAD+ <=> 3-Oxoacyl-CoA + NADH + H+ (R01778, EC 1.1.1.211, 1.1.1.35). Catalysed by 3-hydroxyacyl-CoA dehydrogenase: 118194392; enoyl-CoA hydratase / long-chain 3-hydroxyacyl-CoA dehydrogenase: Mtpalpha.
3. (3S)-3-Hydroxyacyl-CoA => trans-2,3-Dehydroacyl-CoA. (3S)-3-Hydroxyacyl-CoA <=> trans-2,3-Dehydroacyl-CoA + H2O (R02685, EC 4.2.1.17). Catalysed by enoyl-CoA hydratase: 118196555; enoyl-CoA hydratase / long-chain 3-hydroxyacyl-CoA dehydrogenase: Mtpalpha.
4. trans-2,3-Dehydroacyl-CoA => Acyl-CoA. Acyl-CoA + NADP+ <=> trans-2,3-Dehydroacyl-CoA + NADPH + H+ (R07162, EC 1.3.1.38). Catalysed by mitochondrial enoyl-[acyl-carrier protein] reductase / trans-2-enoyl-CoA reductase: LOC118184697.
5. From the substrate of step 1: Butanoyl-CoA + Acetyl-CoA <=> 3-Oxohexanoyl-CoA. Reaction R01177 (Acat1, 118195526, yip2, Mtpbeta), as in step 24 of reaction sequence 2.
6. 3-Oxohexanoyl-CoA <=> (S)-Hydroxyhexanoyl-CoA. Reaction R04748 (118194392, Mtpalpha), as in step 23 of reaction sequence 2.
7. (S)-Hydroxyhexanoyl-CoA <=> trans-Hex-2-enoyl-CoA. Reaction R04749 (118196555, Mtpalpha), as in step 22 of reaction sequence 2.
8. trans-Hex-2-enoyl-CoA <=> Hexanoyl-CoA. trans-Hex-2-enoyl-CoA + NADPH + H+ <=> Hexanoyl-CoA + NADP+ (R06985, EC 1.3.1.38). Catalysed by mitochondrial enoyl-[acyl-carrier protein] reductase / trans-2-enoyl-CoA reductase: LOC118184697.
9. Hexanoyl-CoA + Acetyl-CoA <=> 3-Oxooctanoyl-CoA. Reaction R04747 (yip2, Mtpbeta), as in step 20 of reaction sequence 2.
10. 3-Oxooctanoyl-CoA <=> (S)-3-Hydroxyoctanoyl-CoA. Reaction R04745 (118194392, Mtpalpha), as in step 19 of reaction sequence 2.
11. (S)-3-Hydroxyoctanoyl-CoA <=> trans-Oct-2-enoyl-CoA. Reaction R04746 (118196555, Mtpalpha), as in step 18 of reaction sequence 2.
12. trans-Oct-2-enoyl-CoA <=> Octanoyl-CoA. Octanoyl-CoA + NADP+ <=> trans-Oct-2-enoyl-CoA + NADPH + H+ (R03776, EC 1.3.1.38). Catalysed by mitochondrial enoyl-[acyl-carrier protein] reductase / trans-2-enoyl-CoA reductase: LOC118184697.
13. Octanoyl-CoA + Acetyl-CoA <=> 3-Oxodecanoyl-CoA. Reaction R03778 (yip2, Mtpbeta), as in step 16 of reaction sequence 2.
14. 3-Oxodecanoyl-CoA <=> (S)-Hydroxydecanoyl-CoA. Reaction R04743 (118194392, Mtpalpha), as in step 15 of reaction sequence 2.
15. (S)-Hydroxydecanoyl-CoA <=> trans-Dec-2-enoyl-CoA. Reaction R04744 (118196555, Mtpalpha), as in step 14 of reaction sequence 2.
16. trans-Dec-2-enoyl-CoA <=> Decanoyl-CoA. Decanoyl-CoA + NADP+ <=> trans-Dec-2-enoyl-CoA + NADPH + H+ (R04753, EC 1.3.1.38). Catalysed by mitochondrial enoyl-[acyl-carrier protein] reductase / trans-2-enoyl-CoA reductase: LOC118184697.
17. Decanoyl-CoA + Acetyl-CoA <=> 3-Oxododecanoyl-CoA. Reaction R04742 (yip2, Mtpbeta), as in step 12 of reaction sequence 2.
18. 3-Oxododecanoyl-CoA <=> (S)-3-Hydroxydodecanoyl-CoA. Reaction R04741 (118194392, Mtpalpha), as in step 11 of reaction sequence 2.
19. (S)-3-Hydroxydodecanoyl-CoA <=> 2-trans-Dodecenoyl-CoA. Reaction R04170 (118196555, Mtpalpha), as in step 10 of reaction sequence 2.
20. 2-trans-Dodecenoyl-CoA <=> Lauroyl-CoA. Lauroyl-CoA + NADP+ <=> 2-trans-Dodecenoyl-CoA + NADPH + H+ (R03856, EC 1.3.1.38). Catalysed by mitochondrial enoyl-[acyl-carrier protein] reductase / trans-2-enoyl-CoA reductase: LOC118184697.
21. Lauroyl-CoA + Acetyl-CoA <=> 3-Oxotetradecanoyl-CoA. Reaction R03858 (yip2, Mtpbeta), as in step 8 of reaction sequence 2.
22. 3-Oxotetradecanoyl-CoA <=> (S)-3-Hydroxytetradecanoyl-CoA. Reaction R04739 (118194392, Mtpalpha), as in step 7 of reaction sequence 2.
23. (S)-3-Hydroxytetradecanoyl-CoA <=> trans-Tetradec-2-enoyl-CoA. Reaction R04740 (118196555, Mtpalpha), as in step 6 of reaction sequence 2.
24. trans-Tetradec-2-enoyl-CoA <=> Tetradecanoyl-CoA. Tetradecanoyl-CoA + NADP+ <=> trans-Tetradec-2-enoyl-CoA + NADPH + H+ (R03989, EC 1.3.1.38). Catalysed by mitochondrial enoyl-[acyl-carrier protein] reductase / trans-2-enoyl-CoA reductase: LOC118184697.
25. Tetradecanoyl-CoA + Acetyl-CoA <=> 3-Oxopalmitoyl-CoA. Reaction R03991 (yip2, Mtpbeta), as in step 4 of reaction sequence 2.
26. 3-Oxopalmitoyl-CoA <=> (S)-3-Hydroxyhexadecanoyl-CoA. Reaction R04737 (118194392, Mtpalpha), as in step 3 of reaction sequence 2.
27. (S)-3-Hydroxyhexadecanoyl-CoA <=> trans-Hexadec-2-enoyl-CoA. Reaction R04738 (118196555, Mtpalpha), as in step 2 of reaction sequence 2.
28. trans-Hexadec-2-enoyl-CoA <=> Palmitoyl-CoA. Palmitoyl-CoA + NADP+ <=> trans-Hexadec-2-enoyl-CoA + NADPH + H+ (R01278, EC 1.3.1.38). Catalysed by mitochondrial enoyl-[acyl-carrier protein] reductase / trans-2-enoyl-CoA reductase: LOC118184697.

Reaction sequence 4:
1. Acetyl-CoA + Oxaloacetate <=> Citrate. Citrate + CoA <=> Acetyl-CoA + H2O + Oxaloacetate (R00351, EC 2.3.3.1). Catalysed by citrate synthase: 118193169, kdn (118195540).
2. Citrate <=> Isocitrate. Citrate <=> cis-Aconitate + H2O (R01325, EC 4.2.1.3). Catalysed by aconitate hydratase: LOC118185482 (118185482), LOC118190728 (118190728). Then: Isocitrate <=> cis-Aconitate + H2O (R01900, EC 4.2.1.3). Catalysed by aconitate hydratase: LOC118185482, LOC118190728. Alternatively: Citrate <=> Isocitrate (R01324, EC 4.2.1.3). Catalysed by aconitate hydratase: LOC118185482, LOC118190728.
3. Isocitrate <=> 2-Oxoglutarate. Isocitrate + NADP+ <=> Oxalosuccinate + NADPH + H+ (R01899, EC 1.1.1.42). Catalysed by isocitrate dehydrogenase: 118188276, Idh (118199868). Then: Oxalosuccinate <=> 2-Oxoglutarate + CO2 (R00268, EC 1.1.1.42). Catalysed by isocitrate dehydrogenase: 118188276, Idh. Alternatively: Isocitrate + NADP+ <=> 2-Oxoglutarate + CO2 + NADPH + H+ (R00267, EC 1.1.1.42). Catalysed by isocitrate dehydrogenase: 118188276, Idh. Alternatively: Isocitrate + NAD+ <=> 2-Oxoglutarate + CO2 + NADH + H+ (R00709, EC 1.1.1.41). Catalysed by isocitrate dehydrogenase (NAD+): Idh3a (118186053), 118192816, Idh3g (118200047).
4. 2-Oxoglutarate + Enzyme N6-(lipoyl)lysine => [Dihydrolipoyllysine-residue succinyltransferase] S-succinyldihydrolipoyllysine. 2-Oxoglutarate + Thiamin diphosphate <=> 3-Carboxy-1-hydroxypropyl-ThPP + CO2 (R00621, EC 1.2.4.2). Catalysed by 2-oxoglutarate dehydrogenase E1 component: Ogdh (118202767). Then: 3-Carboxy-1-hydroxypropyl-ThPP + Enzyme N6-(lipoyl)lysine <=> [Dihydrolipoyllysine-residue succinyltransferase] S-succinyldihydrolipoyllysine + Thiamin diphosphate (R03316, EC 1.2.4.2). Catalysed by 2-oxoglutarate dehydrogenase E1 component: Ogdh. Alternatively: 2-Oxoglutarate + Enzyme N6-(lipoyl)lysine <=> [Dihydrolipoyllysine-residue succinyltransferase] S-succinyldihydrolipoyllysine + CO2 (R01700, EC 1.2.4.2). Catalysed by 2-oxoglutarate dehydrogenase E1 component: Ogdh.
5. [Dihydrolipoyllysine-residue succinyltransferase] S-succinyldihydrolipoyllysine => Succinyl-CoA + Enzyme N6-(dihydrolipoyl)lysine. Succinyl-CoA + Enzyme N6-(dihydrolipoyl)lysine <=> CoA + [Dihydrolipoyllysine-residue succinyltransferase] S-succinyldihydrolipoyllysine (R02570, EC 2.3.1.61). Catalysed by 2-oxoglutarate dehydrogenase E2 component (dihydrolipoamide succinyltransferase): 118192722.
6. Enzyme N6-(dihydrolipoyl)lysine <=> Enzyme N6-(lipoyl)lysine. Enzyme N6-(dihydrolipoyl)lysine + NAD+ <=> Enzyme N6-(lipoyl)lysine + NADH + H+ (R07618, EC 1.8.1.4). Catalysed by dihydrolipoyl dehydrogenase: 118197087.
7. Succinyl-CoA <=> Succinate. GTP + Succinate + CoA <=> GDP + Orthophosphate + Succinyl-CoA (R00432, EC 6.2.1.4). Catalysed by succinyl-CoA synthetase alpha subunit: Scsalpha1 (118179329); succinyl-CoA synthetase beta subunit: ScsbetaG (118183139). Alternatively: ITP + Succinate + CoA <=> IDP + Orthophosphate + Succinyl-CoA (R00727, EC 6.2.1.4). Catalysed by succinyl-CoA synthetase alpha subunit: Scsalpha1; succinyl-CoA synthetase beta subunit: ScsbetaG.
8. Succinate <=> Fumarate. Quinone + Succinate <=> Hydroquinone + Fumarate (R02164, EC 1.3.5.1). Catalysed by succinate dehydrogenase (ubiquinone) flavoprotein subunit: SdhA (118184228); succinate dehydrogenase (ubiquinone) iron-sulfur subunit: 118189574; succinate dehydrogenase (ubiquinone) cytochrome b560 subunit: 118185459; succinate dehydrogenase (ubiquinone) membrane anchor subunit: 118189524, SdhD (118195191).
9. Fumarate <=> (S)-Malate. (S)-Malate <=> Fumarate + H2O (R01082, EC 4.2.1.2). Catalysed by fumarate hydratase, class II: LOC118184802 (118184802).
10. (S)-Malate <=> Oxaloacetate. (S)-Malate + NAD+ <=> Oxaloacetate + NADH + H+ (R00342, EC 1.1.1.37). Catalysed by malate dehydrogenase: Mdh1 (118185743); malate dehydrogenase: 118192135.

Reaction sequence 5:
1. alpha-D-Glucose <=> alpha-D-Glucose 6-phosphate. ATP + alpha-D-Glucose <=> ADP + alpha-D-Glucose 6-phosphate (R01786, EC 2.7.1.1). Catalysed by hexokinase: 118184876, LOC118187063 (118187063), LOC118192230 (118192230), 118194403, LOC118200195 (118200195), LOC118202776 (118202776). Alternatively: alpha-D-Glucose + ADP <=> alpha-D-Glucose 6-phosphate + AMP (R09085, EC 2.7.1.147). Catalysed by ADP-dependent glucokinase: 118186328.
2. alpha-D-Glucose 6-phosphate <=> D-Fructose 6-phosphate (R13199, EC 5.3.1.9). Catalysed by glucose-6-phosphate isomerase: Pgi (118187475).
3. D-Fructose 6-phosphate <=> D-Fructose 1,6-bisphosphate. ATP + D-Fructose 6-phosphate <=> ADP + D-Fructose 1,6-bisphosphate (R00756, EC 2.7.1.11). Catalysed by 6-phosphofructokinase 1: 118185622, 118196110.
4. D-Fructose 1,6-bisphosphate <=> Glycerone phosphate + D-Glyceraldehyde 3-phosphate (R01068, EC 4.1.2.13). Catalysed by fructose-bisphosphate aldolase, class I: Ald1 (118181440).
5. Glycerone phosphate <=> D-Glyceraldehyde 3-phosphate. D-Glyceraldehyde 3-phosphate <=> Glycerone phosphate (R01015, EC 5.3.1.1). Catalysed by triosephosphate isomerase (TIM): Tpi (118185337).
6. D-Glyceraldehyde 3-phosphate <=> 3-Phospho-D-glyceroyl phosphate. D-Glyceraldehyde 3-phosphate + Orthophosphate + NAD+ <=> 3-Phospho-D-glyceroyl phosphate + NADH + H+ (R01061, EC 1.2.1.12). Catalysed by glyceraldehyde 3-phosphate dehydrogenase (phosphorylating): 118179598.
7. 3-Phospho-D-glyceroyl phosphate <=> 3-Phospho-D-glycerate. ATP + 3-Phospho-D-glycerate <=> ADP + 3-Phospho-D-glyceroyl phosphate (R01512, EC 2.7.2.3). Catalysed by phosphoglycerate kinase: Pgk (118192398).
8. 3-Phospho-D-glycerate <=> 2-Phospho-D-glycerate. 2-Phospho-D-glycerate <=> 3-Phospho-D-glycerate (R01518, EC 5.4.2.12). Catalysed by 2,3-bisphosphoglycerate-independent phosphoglycerate mutase: 118189005.
9. 2-Phospho-D-glycerate <=> Phosphoenolpyruvate. 2-Phospho-D-glycerate <=> Phosphoenolpyruvate + H2O (R00658, EC 4.2.1.11). Catalysed by enolase 1/2/3: Eno (118202267).
10. Phosphoenolpyruvate <=> Pyruvate. ATP + Pyruvate <=> ADP + Phosphoenolpyruvate (R00200, EC 2.7.1.40). Catalysed by pyruvate kinase: LOC118197869 (118197869), LOC118201816 (118201816).

Reaction sequence 6:
1. Dolichyl phosphate D-mannose + [Protein]-L-serine <=> (Man)1 (Ser/Thr)1. Dolichyl phosphate D-mannose + [Protein]-L-serine <=> Dolichyl phosphate + G13027 (R07620, EC 2.4.1.109). Catalysed by dolichyl-phosphate-mannose-protein mannosyltransferase: tw (118187017), rt (118205411).
2. (Man)1 (Ser/Thr)1 <=> (GlcNAc)1 (Man)1 (Ser/Thr)1. UDP-N-acetyl-D-glucosamine + G13027 <=> UDP + G13087 (R11407, EC 2.4.1.312). Catalysed by protein O-mannose beta-1,4-N-acetylglucosaminyltransferase: 118188052.
3. (GlcNAc)1 (Man)1 (Ser/Thr)1 <=> O-mannose core M3. G13087 + UDP-N-acetyl-D-galactosamine <=> O-mannose core M3 + UDP (R12292, EC 2.4.1.313). Catalysed by beta-1,3-N-acetylgalactosaminyltransferase 2: 118192090.
4. O-mannose core M3 <=> Phospho-core M3. O-mannose core M3 + ATP <=> Phospho-core M3 + ADP (R12293, EC 2.7.1.183). Catalysed by glycoprotein-mannosyl O6-kinase: LOC118198420 (118198420).
5. New starting compound: CTP + D-Ribitol 5-phosphate <=> CDP-ribitol. CTP + D-Ribitol 5-phosphate <=> Diphosphate + CDP-ribitol (R02921, EC 2.7.7.40). Catalysed by D-ribitol-5-phosphate cytidylyltransferase: 118188041.
6. CDP-ribitol + Phospho-core M3 <=> (GalNAc)1 (GlcNAc)1 (Man)1 (Rib-ol)1 (P)2 (Ser/Thr)1. Phospho-core M3 + CDP-ribitol <=> G13093 + CMP (R12294, EC 2.7.8.-). Catalysed by fukutin: 118191619, 118192397, 118199365.
7. (GalNAc)1 (GlcNAc)1 (Man)1 (Rib-ol)1 (P)2 (Ser/Thr)1 <=> (GalNAc)1 (GlcNAc)1 (Man)1 (Rib-ol)2 (P)3 (Ser/Thr)1. G13093 + CDP-ribitol <=> G13094 + CMP (R12295, EC 2.7.8.-). Catalysed by fukutin-related protein: 118184502.
8. (GalNAc)1 (GlcNAc)1 (Man)1 (Rib-ol)2 (P)3 (Ser/Thr)1 <=> (GalNAc)1 (GlcNAc)1 (Man)1 (Rib-ol)2 (Xyl)1 (P)3 (Ser/Thr)1. UDP-D-xylose + G13094 <=> UDP + G13095 (R12244, EC 2.4.2.61). Catalysed by alpha-dystroglycan beta1,4-xylosyltransferase: 118187245.
9. (GalNAc)1 (GlcNAc)1 (Man)1 (Rib-ol)2 (Xyl)1 (P)3 (Ser/Thr)1 <=> (GalNAc)1 (GlcA)1 (GlcNAc)1 (Man)1 (Rib-ol)2 (Xyl)1 (P)3 (Ser/Thr)1. G13095 + UDP-D-glucuronate <=> G13096 + UDP (R12296, EC 2.4.1.-). Catalysed by beta-1,4-glucuronyltransferase 1: 118190184, 118192756, 118203566, 118206018.
10. (GalNAc)1 (GlcA)1 (GlcNAc)1 (Man)1 (Rib-ol)2 (Xyl)1 (P)3 (Ser/Thr)1 <=> (GalNAc)1 (GlcA)1 (GlcNAc)1 (Man)1 (Rib-ol)2 (Xyl)2 (P)3 (Ser/Thr)1. G13096 + UDP-D-xylose <=> G13097 + UDP (R12297, EC 2.4.2.-). Catalysed by glycosyltransferase-like protein LARGE: 118181003.
11. (GalNAc)1 (GlcA)1 (GlcNAc)1 (Man)1 (Rib-ol)2 (Xyl)2 (P)3 (Ser/Thr)1 <=> (GalNAc)1 (GlcA)2 (GlcNAc)1 (Man)1 (Rib-ol)2 (Xyl)2 (P)3 (Ser/Thr)1. G13097 + UDP-D-glucuronate <=> G13098 + UDP (R12298, EC 2.4.1.-). Catalysed by glycosyltransferase-like protein LARGE: 118181003.

Reaction sequence 7:
1. 5-Phospho-alpha-D-ribose 1-diphosphate + L-Glutamine <=> 5-Phosphoribosylamine. 5-Phosphoribosylamine + Diphosphate + L-Glutamate <=> L-Glutamine + 5-Phospho-alpha-D-ribose 1-diphosphate + H2O (R01072, EC 2.4.2.14). Catalysed by amidophosphoribosyltransferase: 118183427.
2. 5-Phosphoribosylamine <=> 5'-Phosphoribosylglycinamide. ATP + 5-Phosphoribosylamine + Glycine <=> ADP + Orthophosphate + 5'-Phosphoribosylglycinamide (R04144, EC 6.3.4.13). Catalysed by phosphoribosylamine--glycine ligase / phosphoribosylglycinamide formyltransferase / phosphoribosylformylglycinamidine cyclo-ligase: Gart (118193245).
3. 5'-Phosphoribosylglycinamide <=> 5'-Phosphoribosyl-N-formylglycinamide. 10-Formyltetrahydrofolate + 5'-Phosphoribosylglycinamide <=> Tetrahydrofolate + 5'-Phosphoribosyl-N-formylglycinamide (R04325, EC 2.1.2.2). Catalysed by phosphoribosylamine--glycine ligase / phosphoribosylglycinamide formyltransferase / phosphoribosylformylglycinamidine cyclo-ligase: Gart.

Name of this pathway: Metabolic pathways - Stegodyphus dumicola
KEGG pathway sdm01100
Class: Pathway map
